Pentose phosphate pathway in Oscillospiraceae bacterium
Subsystem of 1898205.8 (emmamglass/ProbioticsAndWomensHealth), a genome-scale metabolic model of Oscillospiraceae bacterium. It holds 16 reactions and 21 genes.
The model file names no subsystems; reactions are grouped by the subsystem or pathway that their identifiers have in BiGG, VMH, KEGG or MetaCyc, so a group may be only a fragment of its pathway.
Gene identifiers with a prefix, such as pao:Pat9b_0005, appear to be sequence matches in KEGG and can belong to other species.

1. Ribokinase, EC 2.7.1.15
   D-Ribose + ATP ⇌ ribose-5-phosphate + ADP + H+  (cytosol)
   Genes: pao:Pat9b_0005 or mbj:KQ51_01759 or pmib:BB2000_1246 or pvl:AOB99_08105 or anr:Ana3638_10430

2. 5-phosphoribose isomerase, EC 5.3.1.6
   ribose-5-phosphate ⇌ D-Ribulose5-phosphate  (cytosol)
   Genes: capr:EQM14_08495

3. Erythrose-4-Phosphate Epimerase, EC 5.1.3.1
   D-Ribulose5-phosphate ⇌ D-Xylulose5-phosphate  (cytosol)
   Genes: capr:EQM14_15990

4. Transketolase, EC 2.2.1.1
   alpha-D-Ribose 5-phosphate + D-Xylulose5-phosphate ⇌ Glyceraldehyde3-phosphate + Sedoheptulose7-phosphate  (cytosol)
   Genes: rbp:B6259_04230 or capr:EQM14_06175

5. D-Fructose 6-phosphate:D-glyceraldehyde-3-phosphate glycolaldehyde transferase, EC 2.2.1.1
   D-Xylulose5-phosphate + D-Erythrose4-phosphate ⇌ 6-O-phosphonato-beta-D-fructofuranose + Glyceraldehyde3-phosphate  (cytosol)
   Genes: rbp:B6259_04230 or capr:EQM14_06175

6. 2-Deoxy-D-Ribose-5-Phosphate Acetaldehyde-Lyase (D-Glyceraldehyde-3-Phosphate-Forming), EC 4.1.2.4
   deoxyribose-5-phosphate ⇌ Acetaldehyde + Glyceraldehyde3-phosphate  (cytosol)
   Genes: tid:Thein_0176

7. 2-Dehydro-3-Deoxy-D-Gluconate-6-Phosphate D-Glyceraldehyde-3-Phosphate-Lyase, EC 4.1.2.-, 4.1.2.14
   2-Keto-3-deoxy-6-phosphogluconate ⇌ Pyruvate + Glyceraldehyde3-phosphate  (cytosol)
   Genes: ova:OBV_11490

8. Sedoheptulose-7-Phosphate:D-Glyceraldehyde-3-Phosphate Glyceronetransferase, EC 2.2.1.2
   Glyceraldehyde3-phosphate + Sedoheptulose7-phosphate ⇌ D-fructose-6-phosphate + D-Erythrose4-phosphate  (cytosol)

9. Phosphogluconate Dehydrogenase (Decarboxylating), EC 1.1.1.351, 1.1.1.44
   6-Phospho-D-gluconate + NADP ⇌ NADPH + CO2 + D-Ribulose5-phosphate  (cytosol)
   Genes: snu:SPNA45_01674

10. 5-phosphoribose pyrophosphorylase, EC 2.7.6.1
   ATP + ribose-5-phosphate ⇌ AMP + H+ + PRPP  (cytosol)
   Genes: rch:RUM_20540

11. Deoxyribokinase, EC 2.7.1.15
   deoxyribose-5-phosphate + ADP + H+ ⇌ Thyminose + ATP  (cytosol)
   Genes: pao:Pat9b_0005 or mbj:KQ51_01759 or pmib:BB2000_1246 or pvl:AOB99_08105 or anr:Ana3638_10430

12. ATP:2-dehydro-3-deoxy-D-gluconate 6-phosphotransferase, EC 2.7.1.45
   ATP + 2-keto-3-deoxygluconate ⇌ 2-Dehydro-3-deoxy-D-galactonate 6-phosphate + ADP + H+  (cytosol)
   Genes: mfun:GXM21_01790 or sulz:C1J03_17390

13. Phosphoglucomutase, EC 5.4.2.2, 5.4.2.7
   Ribose 1-phosphate ⇌ alpha-D-Ribose 5-phosphate  (cytosol)
   Genes: capr:EQM14_15855 or salx:SALLE_v1c03860

14. ATP:(R)-glycerate 2-phosphotransferase, EC 2.7.1.-, 2.7.1.165, 2.7.1.31
   ATP + Glycerate ⇌ ADP + H+ + 2-Phospho-D-glycerate  (cytosol)
   Genes: ppd:Ppro_2915

15. 6-Phosphogluconolactonase, EC 3.1.1.31
   6-phospho-D-glucono-1-5-lactone + H2O ⇌ H+ + 6-Phospho-D-gluconate  (cytosol)
   Genes: scc:Spico_0154 or sur:STAUR_5260

16. Gluconokinase, EC 2.7.1.12
   GLCN + ATP ⇌ ADP + H+ + 6-Phospho-D-gluconate  (cytosol)
   Genes: ntn:D5366_09540